One subsystem of EMBL GEMs Oceanobacillus caeni HM6, a genome-scale metabolic model of Oceanobacillus caeni HM6: 19 reactions and 10 genes.
The model file names no subsystems; reactions are grouped by the subsystem or pathway that their identifiers have in BiGG, VMH, KEGG or MetaCyc, so a group may be only a fragment of its pathway.

1. Murein D,D-endopeptidase (murein5px4p) (periplasm)
   H2O + Two disacharide linked murein units, pentapeptide crosslinked tetrapeptide (A2pm->D-ala) (middle of chain) => Two linked disacharide pentapeptide and tetrapeptide murein units (uncrosslinked, middle of chain)  (periplasm)
   Genes: WP_060668630.1

2. Murein D,D-endopeptidase (murein4px4px4p) (periplasm)
   H2O + Three disacharide linked murein units (tetrapeptide crosslinked tetrapeptide (A2pm->D-ala) & tetrapeptide corsslinked tetrapeptide (A2pm->D-ala)) (middle of chain) => Three disacharide linked murein units (tetrapeptide crosslinked tetrapeptide (A2pm->D-ala), one uncrosslinked tetrapaptide) (middle of chain)  (periplasm)
   Genes: WP_060668630.1

3. Murein lytic transglycosylase (murein4px4p4p) (periplasm)
   Three disacharide linked murein units (tetrapeptide crosslinked tetrapeptide (A2pm->D-ala), one uncrosslinked tetrapaptide) (middle of chain) => N-Acetyl-D-glucosamine(anhydrous)N-Acetylmuramyl-tetrapeptide + Two disacharide linked murein units, tetrapeptide corsslinked tetrapeptide (A2pm->D-ala) (middle of chain)  (periplasm)
   Genes: WP_060667792.1 or WP_060668696.1

4. N-Acetyl-D-glucosamine(anhydrous)N-Acetylmuramyl-tetrapeptide amidase (periplasm)
   N-Acetyl-D-glucosamine(anhydrous)N-Acetylmuramyl-tetrapeptide + H2O => L-alanine-D-glutamate-meso-2,6-diaminoheptanedioate-D-alanine + N-Acetyl-D-glucosamine(anhydrous)N-Acetylmuramic acid  (periplasm)
   Genes: WP_060668866.1

5. Tetrapeptide L,D-carboxypeptidase (periplasm)
   L-alanine-D-glutamate-meso-2,6-diaminoheptanedioate-D-alanine + H2O => L-alanine-D-glutamate-meso-2,6-diaminoheptanedioate + D-Alanine  (periplasm)

6. GlcNAc-anhMurNAc tetrapeptide transport in via proton symport (periplasm)
   N-Acetyl-D-glucosamine(anhydrous)N-Acetylmuramyl-tetrapeptide [periplasm] + H+ [periplasm] => N-Acetyl-D-glucosamine(anhydrous)N-Acetylmuramyl-tetrapeptide [cytosol] + H+ [cytosol]

7. N-Acetyl-D-glucosamine(anhydrous)N-Acetylmuramyl-tetrapeptide amidase
   N-Acetyl-D-glucosamine(anhydrous)N-Acetylmuramyl-tetrapeptide + H2O => L-alanine-D-glutamate-meso-2,6-diaminoheptanedioate-D-alanine + N-Acetyl-D-glucosamine(anhydrous)N-Acetylmuramic acid  (cytosol)
   Genes: WP_060668866.1

8. Tetrapeptide L,D-carboxypeptidase
   L-alanine-D-glutamate-meso-2,6-diaminoheptanedioate-D-alanine + H2O => L-alanine-D-glutamate-meso-2,6-diaminoheptanedioate + D-Alanine  (cytosol)
   Genes: WP_060668167.1

9. L-alanyl-gamma-D-glutamyl-meso-diaminopimelate hydrolase
   L-alanine-D-glutamate-meso-2,6-diaminoheptanedioate + H2O => Meso-2,6-Diaminoheptanedioate + L-alanine-D-glutamate  (cytosol)

10. L-alanyl-gamma-glutamate epimerase, EC 5.1.1.20
   L-alanine-D-glutamate <=> L-alanine-L-glutamate  (cytosol)

11. L-alanyl-gamma-L-glutamate peptidase, EC 3.4.13.18
   L-alanine-L-glutamate + H2O => L-Alanine + L-Glutamate  (cytosol)
   Genes: WP_047183916.1

12. N-Acetyl-D-glucosamine(anhydrous)N-Acetylmuramyl beta -1,4-N-acetylglucosaminidase
   N-Acetyl-D-glucosamine(anhydrous)N-Acetylmuramic acid + H2O => N-Acetyl-D-glucosamine + 1,6-anhydrous-N-Acetylmuramate  (cytosol)

13. N-acetylglucosamine kinase, EC 2.7.1.59
   N-Acetyl-D-glucosamine + ATP => N-Acetyl-D-glucosamine 6-phosphate + ADP + H+  (cytosol)

14. 1,6-anhydrous-N-Acetylmuramate kinase
   1,6-anhydrous-N-Acetylmuramate + ATP + H2O => N-acetylmuramate 6-phosphate + ADP + H+  (cytosol)

15. Murein D,D-endopeptidase (murein4px4p) (periplasm)
   H2O + Two disacharide linked murein units, tetrapeptide corsslinked tetrapeptide (A2pm->D-ala) (middle of chain) => Two linked disacharide tetrapeptide murein units (uncrosslinked, middle of chain)  (periplasm)
   Genes: WP_060668630.1

16. Murein lytic transglycosylase (murein4p4p) (periplasm)
   Two linked disacharide tetrapeptide murein units (uncrosslinked, middle of chain) => 2 N-Acetyl-D-glucosamine(anhydrous)N-Acetylmuramyl-tetrapeptide  (periplasm)
   Genes: WP_060667792.1 or WP_060668696.1

17. Murein L,D-endopeptidase (murein5px3p) (periplasm)
   H2O + Two disacharide linked murein units, pentapeptide corsslinked tripeptide (A2pm->A2pm) (middle of chain) => Two linked disacharide pentapeptide and tripeptide murein units (uncrosslinked, middle of chain)  (periplasm)
   Genes: WP_047183719.1 or WP_060668034.1 or WP_060669024.1 or WP_083452619.1

18. Murein lytic transglycosylase (murein4p3p) (periplasm)
   Two linked disacharide tetrapeptide and tripeptide murein units (uncrosslinked, middle of chain) => N-Acetyl-D-glucosamine(anhydrous)N-Acetylmuramyl-tripeptide + N-Acetyl-D-glucosamine(anhydrous)N-Acetylmuramyl-tetrapeptide  (periplasm)
   Genes: WP_060667792.1 or WP_060668696.1

19. N-Acetyl-D-glucosamine(anhydrous)N-Acetylmuramyl-tripeptide amidase (periplasm)
   N-Acetyl-D-glucosamine(anhydrous)N-Acetylmuramyl-tripeptide + H2O => L-alanine-D-glutamate-meso-2,6-diaminoheptanedioate + N-Acetyl-D-glucosamine(anhydrous)N-Acetylmuramic acid  (periplasm)
   Genes: WP_060668866.1

Subsystem: Murein Recycling